Pathway: Fatty acid metabolism - Bifidobacterium bifidum BGN4
KEGG pathway bbf01212
Organism: Bifidobacterium bifidum BGN4 (Prokaryotes > Bacteria > Actinomycetota > Bifidobacterium)
Genes are placed on KEGG's reference pathway by orthology. The organism may not use every step.
Class: Pathway map

[Fatty acid biosynthesis, elongation (module M00083, complete in this genome)]
1. Acetyl-[acyl-carrier protein] + Malonyl-[acyl-carrier protein] => Acetoacetyl-[acp]. Acetyl-[acyl-carrier protein] + Malonyl-[acyl-carrier protein] <=> Acetoacetyl-[acp] + CO2 + Acyl-carrier protein (R04355, EC 2.3.1.-). Catalysed by fatty acid synthase, bacteria type: fas (BBB_1614).
2. Acetoacetyl-[acp] => (3R)-3-Hydroxybutanoyl-[acyl-carrier protein]. (3R)-3-Hydroxybutanoyl-[acyl-carrier protein] + NADP+ <=> Acetoacetyl-[acp] + NADPH + H+ (R04533, EC 1.1.1.100, 2.3.1.-). Catalysed by 3-oxoacyl-[acyl-carrier protein] reductase: BBB_0213; fatty acid synthase, bacteria type: fas.
3. (3R)-3-Hydroxybutanoyl-[acyl-carrier protein] => But-2-enoyl-[acyl-carrier protein]. (3R)-3-Hydroxybutanoyl-[acyl-carrier protein] <=> But-2-enoyl-[acyl-carrier protein] + H2O (R04428, EC 2.3.1.-). Catalysed by fatty acid synthase, bacteria type: fas.
4. But-2-enoyl-[acyl-carrier protein] => Butyryl-[acp]. Butyryl-[acp] + NAD+ <=> But-2-enoyl-[acyl-carrier protein] + NADH + H+ (R04429, EC 2.3.1.-). Catalysed by fatty acid synthase, bacteria type: fas.
5. Butyryl-[acp] + Malonyl-[acyl-carrier protein] => 3-Oxohexanoyl-[acp]. Butyryl-[acp] + Malonyl-[acyl-carrier protein] <=> 3-Oxohexanoyl-[acp] + CO2 + Acyl-carrier protein (R04952, EC 2.3.1.-). Catalysed by fatty acid synthase, bacteria type: fas.
6. 3-Oxohexanoyl-[acp] => (3R)-3-Hydroxyhexanoyl-[acyl-carrier protein]. (3R)-3-Hydroxyhexanoyl-[acyl-carrier protein] + NADP+ <=> 3-Oxohexanoyl-[acp] + NADPH + H+ (R04953, EC 1.1.1.100, 2.3.1.-). Catalysed by 3-oxoacyl-[acyl-carrier protein] reductase: BBB_0213; fatty acid synthase, bacteria type: fas.
7. (3R)-3-Hydroxyhexanoyl-[acyl-carrier protein] => trans-Hex-2-enoyl-[acp]. (3R)-3-Hydroxyhexanoyl-[acyl-carrier protein] <=> trans-Hex-2-enoyl-[acp] + H2O (R04954, EC 2.3.1.-). Catalysed by fatty acid synthase, bacteria type: fas.
8. trans-Hex-2-enoyl-[acp] => Hexanoyl-[acp]. Hexanoyl-[acp] + NAD+ <=> trans-Hex-2-enoyl-[acp] + NADH + H+ (R04955, EC 2.3.1.-). Catalysed by fatty acid synthase, bacteria type: fas.
9. Hexanoyl-[acp] + Malonyl-[acyl-carrier protein] => 3-Oxooctanoyl-[acp]. Hexanoyl-[acp] + Malonyl-[acyl-carrier protein] <=> 3-Oxooctanoyl-[acp] + CO2 + Acyl-carrier protein (R04957, EC 2.3.1.-). Catalysed by fatty acid synthase, bacteria type: fas.
10. 3-Oxooctanoyl-[acp] => (3R)-3-Hydroxyoctanoyl-[acyl-carrier protein]. (3R)-3-Hydroxyoctanoyl-[acyl-carrier protein] + NADP+ <=> 3-Oxooctanoyl-[acp] + NADPH + H+ (R04536, EC 1.1.1.100, 2.3.1.-). Catalysed by 3-oxoacyl-[acyl-carrier protein] reductase: BBB_0213; fatty acid synthase, bacteria type: fas.
11. (3R)-3-Hydroxyoctanoyl-[acyl-carrier protein] => trans-Oct-2-enoyl-[acp]. (3R)-3-Hydroxyoctanoyl-[acyl-carrier protein] <=> trans-Oct-2-enoyl-[acp] + H2O (R04537, EC 2.3.1.-). Catalysed by fatty acid synthase, bacteria type: fas.
12. trans-Oct-2-enoyl-[acp] => Octanoyl-[acp]. Octanoyl-[acp] + NAD+ <=> trans-Oct-2-enoyl-[acp] + NADH + H+ (R04958, EC 2.3.1.-). Catalysed by fatty acid synthase, bacteria type: fas.
13. Octanoyl-[acp] + Malonyl-[acyl-carrier protein] => 3-Oxodecanoyl-[acp]. Octanoyl-[acp] + Malonyl-[acyl-carrier protein] <=> 3-Oxodecanoyl-[acp] + CO2 + Acyl-carrier protein (R04960, EC 2.3.1.-). Catalysed by fatty acid synthase, bacteria type: fas.
14. 3-Oxodecanoyl-[acp] => (3R)-3-Hydroxydecanoyl-[acyl-carrier protein]. (3R)-3-Hydroxydecanoyl-[acyl-carrier protein] + NADP+ <=> 3-Oxodecanoyl-[acp] + NADPH (R04534, EC 1.1.1.100, 2.3.1.-). Catalysed by 3-oxoacyl-[acyl-carrier protein] reductase: BBB_0213; fatty acid synthase, bacteria type: fas.
15. (3R)-3-Hydroxydecanoyl-[acyl-carrier protein] => trans-Dec-2-enoyl-[acp]. (3R)-3-Hydroxydecanoyl-[acyl-carrier protein] <=> trans-Dec-2-enoyl-[acp] + H2O (R04535, EC 2.3.1.-). Catalysed by fatty acid synthase, bacteria type: fas.
16. trans-Dec-2-enoyl-[acp] => Decanoyl-[acp]. Decanoyl-[acp] + NAD+ <=> trans-Dec-2-enoyl-[acp] + NADH + H+ (R04961, EC 2.3.1.-). Catalysed by fatty acid synthase, bacteria type: fas.
17. Decanoyl-[acp] + Malonyl-[acyl-carrier protein] => 3-Oxododecanoyl-[acp]. Decanoyl-[acp] + Malonyl-[acyl-carrier protein] <=> 3-Oxododecanoyl-[acp] + CO2 + Acyl-carrier protein (R04963, EC 2.3.1.-). Catalysed by fatty acid synthase, bacteria type: fas.
18. 3-Oxododecanoyl-[acp] => (3R)-3-Hydroxydodecanoyl-[acyl-carrier protein]. (3R)-3-Hydroxydodecanoyl-[acyl-carrier protein] + NADP+ <=> 3-Oxododecanoyl-[acp] + NADPH + H+ (R04964, EC 1.1.1.100, 2.3.1.-). Catalysed by 3-oxoacyl-[acyl-carrier protein] reductase: BBB_0213; fatty acid synthase, bacteria type: fas.
19. (3R)-3-Hydroxydodecanoyl-[acyl-carrier protein] => trans-Dodec-2-enoyl-[acp]. (3R)-3-Hydroxydodecanoyl-[acyl-carrier protein] <=> trans-Dodec-2-enoyl-[acp] + H2O (R04965, EC 2.3.1.-). Catalysed by fatty acid synthase, bacteria type: fas.
20. trans-Dodec-2-enoyl-[acp] => Dodecanoyl-[acyl-carrier protein]. Dodecanoyl-[acyl-carrier protein] + NAD+ <=> trans-Dodec-2-enoyl-[acp] + NADH + H+ (R04724, EC 2.3.1.-). Catalysed by fatty acid synthase, bacteria type: fas.
21. Dodecanoyl-[acyl-carrier protein] + Malonyl-[acyl-carrier protein] => 3-Oxotetradecanoyl-[acp]. Dodecanoyl-[acyl-carrier protein] + Malonyl-[acyl-carrier protein] <=> 3-Oxotetradecanoyl-[acp] + CO2 + Acyl-carrier protein (R04726, EC 2.3.1.-). Catalysed by fatty acid synthase, bacteria type: fas.
22. 3-Oxotetradecanoyl-[acp] => (3R)-3-Hydroxytetradecanoyl-[acyl-carrier protein]. (3R)-3-Hydroxytetradecanoyl-[acyl-carrier protein] + NADP+ <=> 3-Oxotetradecanoyl-[acp] + NADPH + H+ (R04566, EC 1.1.1.100, 2.3.1.-). Catalysed by 3-oxoacyl-[acyl-carrier protein] reductase: BBB_0213; fatty acid synthase, bacteria type: fas.
23. (3R)-3-Hydroxytetradecanoyl-[acyl-carrier protein] => trans-Tetradec-2-enoyl-[acp]. (3R)-3-Hydroxytetradecanoyl-[acyl-carrier protein] <=> trans-Tetradec-2-enoyl-[acp] + H2O (R04568, EC 2.3.1.-). Catalysed by fatty acid synthase, bacteria type: fas.
24. trans-Tetradec-2-enoyl-[acp] => Tetradecanoyl-[acp]. Tetradecanoyl-[acp] + NAD+ <=> trans-Tetradec-2-enoyl-[acp] + NADH + H+ (R04966, EC 2.3.1.-). Catalysed by fatty acid synthase, bacteria type: fas.
25. Tetradecanoyl-[acp] + Malonyl-[acyl-carrier protein] => 3-Oxohexadecanoyl-[acp]. Tetradecanoyl-[acp] + Malonyl-[acyl-carrier protein] <=> 3-Oxohexadecanoyl-[acp] + CO2 + Acyl-carrier protein (R04968, EC 2.3.1.-). Catalysed by fatty acid synthase, bacteria type: fas.
26. 3-Oxohexadecanoyl-[acp] => (3R)-3-Hydroxypalmitoyl-[acyl-carrier protein]. (3R)-3-Hydroxypalmitoyl-[acyl-carrier protein] + NADP+ <=> 3-Oxohexadecanoyl-[acp] + NADPH + H+ (R04543, EC 1.1.1.100, 2.3.1.-). Catalysed by 3-oxoacyl-[acyl-carrier protein] reductase: BBB_0213; fatty acid synthase, bacteria type: fas.
27. (3R)-3-Hydroxypalmitoyl-[acyl-carrier protein] => trans-Hexadec-2-enoyl-[acp]. (3R)-3-Hydroxypalmitoyl-[acyl-carrier protein] <=> trans-Hexadec-2-enoyl-[acp] + H2O (R04544, EC 2.3.1.-). Catalysed by fatty acid synthase, bacteria type: fas.
28. trans-Hexadec-2-enoyl-[acp] => Hexadecanoyl-[acp]. Hexadecanoyl-[acp] + NAD+ <=> trans-Hexadec-2-enoyl-[acp] + NADH + H+ (R04969, EC 2.3.1.-). Catalysed by fatty acid synthase, bacteria type: fas.

[Fatty acid biosynthesis, initiation (module M00082, partly present)]
1. Acetyl-CoA => Malonyl-CoA. ATP + Acetyl-CoA + HCO3- <=> ADP + Orthophosphate + Malonyl-CoA (R00742, EC 6.4.1.2). Catalysed by acetyl-CoA/propionyl-CoA/long-chain acyl-CoA carboxylase, biotin carboxylase, biotin carboxyl carrier protein: bccA (BBB_1616).
2. Malonyl-CoA => Malonyl-[acyl-carrier protein]. Malonyl-CoA + Acyl-carrier protein <=> CoA + Malonyl-[acyl-carrier protein] (R01626, EC 2.3.1.-). Catalysed by fatty acid synthase, bacteria type: fas.
3. From the substrate of step 1: Acetyl-CoA => Acetyl-[acyl-carrier protein]. Acetyl-CoA + Acyl-carrier protein <=> CoA + Acetyl-[acyl-carrier protein] (R01624, EC 2.3.1.-). Catalysed by fatty acid synthase, bacteria type: fas.
4. Acetyl-[acyl-carrier protein] + Malonyl-[acyl-carrier protein] => Acetoacetyl-[acp]. Reaction R04355 (fas), as in step 1 of module M00083.

[Further reactions]
- Hexadecanoic acid => Palmitoyl-CoA. ATP + Hexadecanoic acid + CoA <=> AMP + Palmitoyl-CoA + Diphosphate (R01280, EC 6.2.1.3). Catalysed by long-chain-fatty-acid---CoA ligase: fadD (BBB_0280), fadD (BBB_0353), fadD (BBB_0830), fadD (BBB_0999), fadD (BBB_1004).
- Hexadecanoyl-[acp] => 3-Oxostearoyl-[acp]. Hexadecanoyl-[acp] + Malonyl-[acyl-carrier protein] <=> 3-Oxostearoyl-[acp] + Acyl-carrier protein + CO2 (R07762, EC 2.3.1.-). Catalysed by fatty acid synthase, bacteria type: fas.
- 3-Oxostearoyl-[acp] => (3R)-3-Hydroxyoctadecanoyl-[acyl-carrier protein]. 3-Oxostearoyl-[acp] + NADPH + H+ <=> (3R)-3-Hydroxyoctadecanoyl-[acyl-carrier protein] + NADP+ (R07763, EC 1.1.1.100, 2.3.1.-). Catalysed by 3-oxoacyl-[acyl-carrier protein] reductase: BBB_0213; fatty acid synthase, bacteria type: fas.
- (3R)-3-Hydroxyoctadecanoyl-[acyl-carrier protein] => (2E)-Octadecenoyl-[acp]. (3R)-3-Hydroxyoctadecanoyl-[acyl-carrier protein] <=> (2E)-Octadecenoyl-[acp] + H2O (R07764, EC 2.3.1.-). Catalysed by fatty acid synthase, bacteria type: fas.
- (2E)-Octadecenoyl-[acp] => Octadecanoyl-[acyl-carrier protein]. (2E)-Octadecenoyl-[acp] + NADH + H+ <=> Octadecanoyl-[acyl-carrier protein] + NAD+ (R07765, EC 2.3.1.-). Catalysed by fatty acid synthase, bacteria type: fas.
- Hexadecanoyl-[acp] => Palmitoyl-CoA. Hexadecanoyl-[acp] + CoA <=> Palmitoyl-CoA + Acyl-carrier protein (R10700, EC 2.3.1.-). Catalysed by fatty acid synthase, bacteria type: fas.

[Modules complete in this genome]
- beta-Oxidation, acyl-CoA synthesis (M00086)
- Fatty acid biosynthesis, elongation (M00083)
